One subsystem of Path2Models BMID000000142118, a genome-scale metabolic model of Sinorhizobium meliloti GR4: 4 reactions and 4 genes.
The model assigns no subsystems; reactions are grouped by the KEGG pathway of their KEGG reaction, so a group may be only a fragment of its pathway. Arrows are two-way because the pipeline did not curate directions.

1. dienelactone hydrolase, EC 3.1.1.45
   H2O + 3-Chloro-2-methyldienelactone ⇌ H(+) + 3-chloro-2-methyl-maleylacetate  (intracellular)
   Genes: C770_GR4Chr0758

2. dienelactone hydrolase, EC 3.1.1.-, 3.1.1.45
   H2O + 2-chloro-5-methyl-dienelactone ⇌ H(+) + 2-chloro-5-methyl-maleylacetate  (intracellular)
   Genes: C770_GR4Chr0758

3. Toluene,NADPH:oxogen oxidoreductase (3-hydroxylating), EC 1.14.13.-
   H2O + 3-phenylphenol + NADP(+) ⇌ H(+) + dioxygen + NADPH + toluene  (intracellular)
   Genes: C770_GR4Chr2867

4. toluene,NADH:oxygen oxidoreductase (1,2-hydroxylating), EC 1.14.12.11
   H(+) + NADH(2-) + dioxygen + toluene ⇌ toluene-cis-1,2-dihydrodiol + NAD(+)  (intracellular)
   Genes: C770_GR4Chr2628 or C770_RS30845 [C770_GR4pD1029]

Genes: C770_GR4Chr2628, C770_RS30845, C770_GR4Chr0758, C770_GR4Chr2867

Subsystem: Toluene degradation